One subsystem of Bacillus_anthracis_str._Ames_SEED_model (yw595/SEED), a genome-scale metabolic model of Bacillus anthracis str. Ames: 8 reactions and 5 genes.

1. GTP 7,8-8,9-dihydrolase (pyrophosphate-forming), EC 3.5.4.25
   3 H2O + GTP → PPi + Formate + H+ + 2,5-Diamino-6-(5'-phosphoribosylamino)-4-pyrimidineone  (cytosol)
   Genes: peg.3994

2. 2,5-Diamino-6-hydroxy-4-(5-phosphoribosylamino)-pyrimidine, EC 3.5.4.26
   H2O + H+ + 2,5-Diamino-6-(5'-phosphoribosylamino)-4-pyrimidineone → NH3 + 5-Amino-6--5-phosphoribosylaminouracil  (cytosol)
   Genes: peg.3992

3. 5-amino-6-(5-phosphoribitylamino)uracil:NADP+ 1'-oxidoreductase, EC 1.1.1.193
   NADP + 5-Amino-6--5-phosphoribitylaminouracil ⇌ NADPH + H+ + 5-Amino-6--5-phosphoribosylaminouracil  (cytosol)
   Genes: peg.3992

4. 3,4-Dihydroxy-2-butanone 4-phosphate synthase, EC 4.1.99.12
   D-Ribulose5-phosphate → Formate + H+ + 3-4-dihydroxy-2-butanone4-phosphate  (cytosol)
   Genes: peg.3994

5. 6,7-Dimethyl-8-(1-D-ribityl)lumazine:6,7-dimethyl-8-(1-D-ribityl), EC 2.5.1.78
   4--1-D-Ribitylamino-5-aminouracil + 3-4-dihydroxy-2-butanone4-phosphate ⇌ 2 H2O + Phosphate + H+ + 6-7-Dimethyl-8--1-D-ribityllumazine  (cytosol)
   Genes: peg.3995

6. 6,7-Dimethyl-8-(1-D-ribityl)lumazine:6,7-dimethyl-8-(1-D-ribityl), EC 2.5.1.9
   2 6-7-Dimethyl-8--1-D-ribityllumazine → Riboflavin + 4--1-D-Ribitylamino-5-aminouracil  (cytosol)
   Genes: peg.3993

7. ATP:riboflavin 5'-phosphotransferase, EC 2.7.1.26
   ATP + Riboflavin ⇌ ADP + FMN  (cytosol)
   Genes: peg.3618

8. ATP:FMN adenylyltransferase, EC 2.7.7.2
   ATP + FMN → PPi + FAD  (cytosol)
   Genes: peg.3618

Subsystem: Riboflavin, FMN and FAD metabolism